arsenic detoxification (yeast) in an organism or community that the file does not name
Subsystem of ec042 (PaulineGHG/aucomana), a genome-scale metabolic model of an organism or community that the file does not name. It holds 3 reactions and 3 genes.

1. arsenate reductase
   arsenate + glutathione + a glutaredoxin dithiol + 2 H+ → arsenous acid + a [glutaredoxin]-glutathione disulfide + H2O  (cytosol)
   Genes: (EC042_3788) or (EC042_2696) or (EC042_3920)

2. RXN-21019
   arsenous acid + 3 glutathione → arsenic triglutathione + 3 H2O  (cytosol)

3. RXN-22315
   arsenous acid ⇌ arsenite + H+  (cytosol)